One subsystem of SRR9205843.asm1 (Gibbons-Lab/2021_microbiome_course_data), a genome-scale metabolic model of an organism or community that the file does not name: 7 reactions and 6 genes.
The model file names no subsystems; reactions are grouped by the subsystem or pathway that their identifiers have in BiGG, VMH, KEGG or MetaCyc, so a group may be only a fragment of its pathway.

1. GABA transport via ABC system  periplasm
   4-Aminobutanoate [periplasm] + ATP [cytosol] + H2O [cytosol] => 4-Aminobutanoate [cytosol] + ADP [cytosol] + H+ [cytosol] + Phosphate [cytosol]
   Genes: k141_160_11

2. L Alaninylglutamate  LalaLglu  transport via ABC system  periplasm
   L-alanine-L-glutamate [periplasm] + ATP [cytosol] + H2O [cytosol] => L-alanine-L-glutamate [cytosol] + ADP [cytosol] + H+ [cytosol] + Phosphate [cytosol]
   Genes: k141_114_22

3. Carnosine transport via ABC system  periplasm
   ATP [cytosol] + L-Carnosine [periplasm] + H2O [cytosol] => ADP [cytosol] + L-Carnosine [cytosol] + H+ [cytosol] + Phosphate [cytosol]
   Genes: k141_114_22

4. Phenylacetaldehyde transport via ABC system  periplasm
   ATP [cytosol] + H2O [cytosol] + Phenylacetaldehyde [periplasm] => ADP [cytosol] + H+ [cytosol] + Phenylacetaldehyde [cytosol] + Phosphate [cytosol]
   Genes: k141_177_45

5. Phenyl ethylamine transport via ABC system  periplasm
   ATP [cytosol] + H2O [cytosol] + Phenethylamine [periplasm] => ADP [cytosol] + H+ [cytosol] + Phenethylamine [cytosol] + Phosphate [cytosol]
   Genes: k141_177_45

6. Siroheme transport via ABC system  periplasm to cytosol
   ATP [cytosol] + H2O [cytosol] + Siroheme [periplasm] => ADP [cytosol] + H+ [cytosol] + Phosphate [cytosol] + Siroheme [cytosol]
   Genes: k141_169_311 and k141_201_52

7. Urea transport via ABC system (periplasm)
   ATP [cytosol] + H2O [cytosol] + Urea [periplasm] => ADP [cytosol] + H+ [cytosol] + Phosphate [cytosol] + Urea [cytosol]
   Genes: k141_73_136

Subsystem: Transport, ABC system